Pathway: Folate biosynthesis - Pseudomonas oryzihabitans USDA-ARS-USMARC-56511
KEGG pathway por00790
Organism: Pseudomonas oryzihabitans USDA-ARS-USMARC-56511 (Prokaryotes > Bacteria > other Gammaproteobacteria > Pseudomonas)
Projected from a reference pathway through KEGG orthologs, so not all of it need apply to this organism.
Class: Metabolism > Metabolism of cofactors and vitamins

## Tetrahydrofolate biosynthesis, GTP => THF (module M00126, complete in this genome)
(1) GTP => Formamidopyrimidine nucleoside triphosphate. GTP + H2O <=> Formamidopyrimidine nucleoside triphosphate (R00428, EC 3.5.4.16). Catalysed by GTP cyclohydrolase IA: APT59_11475; GTP cyclohydrolase IB: APT59_10075.
(2) Formamidopyrimidine nucleoside triphosphate => 2,5-Diaminopyrimidine nucleoside triphosphate. Formamidopyrimidine nucleoside triphosphate + H2O <=> 2,5-Diaminopyrimidine nucleoside triphosphate + Formate (R05046, EC 3.5.4.16). Catalysed by GTP cyclohydrolase IA: APT59_11475; GTP cyclohydrolase IB: APT59_10075.
(3) 2,5-Diaminopyrimidine nucleoside triphosphate <=> 2,5-Diamino-6-(5'-triphosphoryl-3',4'-trihydroxy-2'-oxopentyl)-amino-4-oxopyrimidine (R05048, EC 3.5.4.16). Catalysed by GTP cyclohydrolase IA: APT59_11475; GTP cyclohydrolase IB: APT59_10075.
(4) 2,5-Diamino-6-(5'-triphosphoryl-3',4'-trihydroxy-2'-oxopentyl)-amino-4-oxopyrimidine => 7,8-Dihydroneopterin 3'-triphosphate. 7,8-Dihydroneopterin 3'-triphosphate + H2O <=> 2,5-Diamino-6-(5'-triphosphoryl-3',4'-trihydroxy-2'-oxopentyl)-amino-4-oxopyrimidine (R04639, EC 3.5.4.16). Catalysed by GTP cyclohydrolase IA: APT59_11475; GTP cyclohydrolase IB: APT59_10075.
(5) 7,8-Dihydroneopterin 3'-triphosphate => Dihydroneopterin phosphate. Reaction R04638. No gene is listed for this step.
(6) Dihydroneopterin phosphate => 7,8-Dihydroneopterin. Reaction R04621. No gene is listed for this step.
  Alternative to steps 5-6: 7,8-Dihydroneopterin 3'-triphosphate => 7,8-Dihydroneopterin. 7,8-Dihydroneopterin 3'-triphosphate + 3 H2O <=> 7,8-Dihydroneopterin + 3 Orthophosphate (R04620, EC 3.1.3.1). Catalysed by alkaline phosphatase D: APT59_06595, APT59_10875.
(7) 7,8-Dihydroneopterin => 6-(Hydroxymethyl)-7,8-dihydropterin. 7,8-Dihydroneopterin <=> Glycolaldehyde + 6-(Hydroxymethyl)-7,8-dihydropterin (R03504, EC 4.1.2.25). Catalysed by 7,8-dihydroneopterin aldolase/epimerase/oxygenase: APT59_01880.
(8) 6-(Hydroxymethyl)-7,8-dihydropterin => 6-Hydroxymethyl-7,8-dihydropterin diphosphate. ATP + 6-(Hydroxymethyl)-7,8-dihydropterin <=> AMP + 6-Hydroxymethyl-7,8-dihydropterin diphosphate (R03503, EC 2.7.6.3). Catalysed by 2-amino-4-hydroxy-6-hydroxymethyldihydropteridine diphosphokinase: APT59_01885, APT59_02060.
(9) From the product of step 7: 6-(Hydroxymethyl)-7,8-dihydropterin => Dihydropteroate. 6-(Hydroxymethyl)-7,8-dihydropterin + 4-Aminobenzoate <=> Dihydropteroate + H2O (R03066, EC 2.5.1.15). Catalysed by dihydropteroate synthase: folP (APT59_02310).
(10) From the product of step 8: 6-Hydroxymethyl-7,8-dihydropterin diphosphate => Dihydropteroate. 6-Hydroxymethyl-7,8-dihydropterin diphosphate + 4-Aminobenzoate <=> Diphosphate + Dihydropteroate (R03067, EC 2.5.1.15). Catalysed by dihydropteroate synthase: folP.
(11) Dihydropteroate => Dihydrofolate. ATP + Dihydropteroate + L-Glutamate <=> ADP + Orthophosphate + Dihydrofolate (R02237, EC 6.3.2.12, 6.3.2.17). Catalysed by dihydrofolate synthase / folylpolyglutamate synthase: APT59_12690.
(12) Dihydrofolate <=> Tetrahydrofolate. Tetrahydrofolate + NAD+ <=> Dihydrofolate + NADH + H+ (R00936, EC 1.5.1.3). Catalysed by dihydrofolate reductase: APT59_04770; dihydromonapterin reductase / dihydrofolate reductase: APT59_17175. Alternatively: Tetrahydrofolate + NADP+ <=> Dihydrofolate + NADPH + H+ (R00939, EC 1.5.1.3). Catalysed by dihydrofolate reductase: APT59_04770; dihydromonapterin reductase / dihydrofolate reductase: APT59_17175.

## PreQ1 biosynthesis, GTP => 7-Aminomethyl-7-deazaguanine (module M00988, complete in this genome)
(1) GTP => Formamidopyrimidine nucleoside triphosphate. Reaction R00428 (APT59_11475, APT59_10075), as in step 1 of module M00126.
(2) Formamidopyrimidine nucleoside triphosphate => 2,5-Diaminopyrimidine nucleoside triphosphate. Reaction R05046 (APT59_11475, APT59_10075), as in step 2 of module M00126.
(3) 2,5-Diaminopyrimidine nucleoside triphosphate => 2,5-Diamino-6-(5'-triphosphoryl-3',4'-trihydroxy-2'-oxopentyl)-amino-4-oxopyrimidine. Reaction R05048 (APT59_11475, APT59_10075), as in step 3 of module M00126.
(4) 2,5-Diamino-6-(5'-triphosphoryl-3',4'-trihydroxy-2'-oxopentyl)-amino-4-oxopyrimidine => 7,8-Dihydroneopterin 3'-triphosphate. Reaction R04639 (APT59_11475, APT59_10075), as in step 4 of module M00126.
(5) 7,8-Dihydroneopterin 3'-triphosphate => 6-Carboxy-5,6,7,8-tetrahydropterin. 7,8-Dihydroneopterin 3'-triphosphate + H2O <=> 6-Carboxy-5,6,7,8-tetrahydropterin + Acetaldehyde + Triphosphate (R09959, EC 4.1.2.50). Catalysed by 6-pyruvoyltetrahydropterin/6-carboxytetrahydropterin synthase: APT59_13445.
(6) 6-Carboxy-5,6,7,8-tetrahydropterin => 7-Carboxy-7-carbaguanine. 6-Carboxy-5,6,7,8-tetrahydropterin <=> 7-Carboxy-7-carbaguanine + Ammonia (R10002, EC 4.3.99.3). Catalysed by 7-carboxy-7-deazaguanine synthase: APT59_14475.
(7) 7-Carboxy-7-carbaguanine => 7-Cyano-7-carbaguanine. 2 ATP + Ammonia + 7-Carboxy-7-carbaguanine <=> 2 AMP + 2 Diphosphate + 7-Cyano-7-carbaguanine (R09978, EC 6.3.4.20). Catalysed by 7-cyano-7-deazaguanine synthase: APT59_14470.
(8) 7-Cyano-7-carbaguanine => 7-Aminomethyl-7-carbaguanine. 7-Aminomethyl-7-carbaguanine + 2 NADP+ <=> 7-Cyano-7-carbaguanine + 2 NADPH + 2 H+ (R07605, EC 1.7.1.13). Catalysed by 7-cyano-7-deazaguanine reductase: APT59_11235.

## Molybdenum cofactor biosynthesis, GTP => molybdenum cofactor (module M00880, complete in this genome)
(1) GTP => (8S)-3',8-Cyclo-7,8-dihydroguanosine 5'-triphosphate. GTP + S-Adenosyl-L-methionine + Reduced acceptor <=> (8S)-3',8-Cyclo-7,8-dihydroguanosine 5'-triphosphate + 5'-Deoxyadenosine + L-Methionine + Acceptor (R09394, EC 4.1.99.22). Catalysed by GTP 3',8-cyclase: APT59_15785.
(2) (8S)-3',8-Cyclo-7,8-dihydroguanosine 5'-triphosphate => Precursor Z. (8S)-3',8-Cyclo-7,8-dihydroguanosine 5'-triphosphate + H2O <=> Precursor Z + Diphosphate (R11372, EC 4.6.1.17). Catalysed by cyclic pyranopterin monophosphate synthase: moaC (APT59_03865).
(3) Precursor Z => Molybdopterin. Precursor Z + 2 Thiocarboxy-[sulfur-carrier protein] <=> Molybdopterin + 2 Sulfur-carrier protein (R09395, EC 2.8.1.12). Catalysed by molybdopterin synthase catalytic subunit: APT59_03875.
(4) Molybdopterin => Adenylated molybdopterin. ATP + Molybdopterin <=> Diphosphate + Adenylated molybdopterin (R09726, EC 2.7.7.75). Catalysed by molybdopterin adenylyltransferase: APT59_08085.
(5) Adenylated molybdopterin => Molybdoenzyme molybdenum cofactor. Adenylated molybdopterin + Molybdate <=> Molybdoenzyme molybdenum cofactor + AMP + H2O (R09735, EC 2.10.1.1). Catalysed by molybdopterin molybdotransferase: APT59_08090.

## Further reactions
  GTP => 2,5-Diamino-6-(5-phospho-D-ribosylamino)pyrimidin-4(3H)-one. GTP + 4 H2O <=> Formate + 2,5-Diamino-6-(5-phospho-D-ribosylamino)pyrimidin-4(3H)-one + 2 Orthophosphate (R00425, EC 3.5.4.25). Catalysed by GTP cyclohydrolase II: APT59_19825; 3,4-dihydroxy 2-butanone 4-phosphate synthase / GTP cyclohydrolase II: APT59_11945, APT59_19855.
  7,8-Dihydroneopterin 3'-triphosphate => 6-Pyruvoyltetrahydropterin. 7,8-Dihydroneopterin 3'-triphosphate <=> 6-Pyruvoyltetrahydropterin + Triphosphate (R04286, EC 4.2.3.12). Catalysed by 6-pyruvoyltetrahydropterin/6-carboxytetrahydropterin synthase: APT59_13445.
  7,8-Dihydroneopterin => 7,8-Dihydroxanthopterin. 7,8-Dihydroneopterin + Oxygen <=> 7,8-Dihydroxanthopterin + Formate + Glycolaldehyde (R11037, EC 1.13.11.81). Catalysed by 7,8-dihydroneopterin aldolase/epimerase/oxygenase: APT59_01880.
  7,8-Dihydroneopterin <=> 7,8-Dihydromonapterin (R11073, EC 5.1.99.8). Catalysed by 7,8-dihydroneopterin aldolase/epimerase/oxygenase: APT59_01880.
  7,8-Dihydromonapterin => 5,6,7,8-Tetrahydromonapterin. 5,6,7,8-Tetrahydromonapterin + NADP+ <=> 7,8-Dihydromonapterin + NADPH + H+ (R11019, EC 1.5.1.50). Catalysed by dihydromonapterin reductase / dihydrofolate reductase: APT59_17175.
  Dihydrofolate <=> Folate. Dihydrofolate + NAD+ <=> Folate + NADH + H+ (R02235, EC 1.5.1.3). Catalysed by dihydrofolate reductase: APT59_04770.
  Folate => Tetrahydrofolate. Tetrahydrofolate + 2 NAD+ <=> Folate + 2 NADH + 2 H+ (R00937, EC 1.5.1.3). Catalysed by dihydrofolate reductase: APT59_04770.
  Tetrahydrofolate <=> THF-L-glutamate. ATP + Tetrahydrofolate + L-Glutamate <=> ADP + Orthophosphate + THF-L-glutamate (R00942, EC 6.3.2.17). Catalysed by dihydrofolate synthase / folylpolyglutamate synthase: APT59_12690.
  Folate => Tetrahydrofolate. Tetrahydrofolate + 2 NADP+ <=> Folate + 2 NADPH + 2 H+ (R00940, EC 1.5.1.3). Catalysed by dihydrofolate reductase: APT59_04770.
  Dihydrofolate <=> Folate. Dihydrofolate + NADP+ <=> Folate + NADPH + H+ (R02236, EC 1.5.1.3). Catalysed by dihydrofolate reductase: APT59_04770.
  4a-Hydroxytetrahydrobiopterin => Dihydrobiopterin. 4a-Hydroxytetrahydrobiopterin <=> Dihydrobiopterin + H2O (R04734, EC 4.2.1.96). Catalysed by 4a-hydroxytetrahydrobiopterin dehydratase: APT59_05680.
  7,8-Dihydrobiopterin => Tetrahydrobiopterin. Tetrahydrobiopterin + NADP+ <=> 7,8-Dihydrobiopterin + NADPH + H+ (R11765, EC 1.5.1.3). Catalysed by dihydrofolate reductase: APT59_04770.
  Molybdoenzyme molybdenum cofactor => Guanylyl molybdenum cofactor. Molybdoenzyme molybdenum cofactor + GTP <=> Guanylyl molybdenum cofactor + Diphosphate (R11581, EC 2.7.7.77). Catalysed by molybdenum cofactor guanylyltransferase: APT59_08075.
  Chorismate => 4-Amino-4-deoxychorismate. Chorismate + L-Glutamine <=> 4-Amino-4-deoxychorismate + L-Glutamate (R01716, EC 2.6.1.85). Catalysed by para-aminobenzoate synthetase component I: pabB (APT59_15555).
  4-Amino-4-deoxychorismate => 4-Aminobenzoate. 4-Amino-4-deoxychorismate <=> 4-Aminobenzoate + Pyruvate (R05553, EC 4.1.3.38). Catalysed by 4-amino-4-deoxychorismate lyase: APT59_15825.
  THF-polyglutamate <=> THF-polyglutamate. ATP + THF-polyglutamate(n) + L-Glutamate <=> ADP + Orthophosphate + THF-polyglutamate(n+1) (R04241, EC 6.3.2.17). Catalysed by dihydrofolate synthase / folylpolyglutamate synthase: APT59_12690.

## Modules complete in this genome
  Tetrahydrofolate biosynthesis, GTP => THF (M00126)
  Molybdenum cofactor biosynthesis, GTP => molybdenum cofactor (M00880)
  PreQ1 biosynthesis, GTP => 7-Aminomethyl-7-deazaguanine (M00988)
